Pathway: Biosynthesis of secondary metabolites - Pseudomonas khavaziana (part 1 of 2)
KEGG pathway pkv01110
Organism: Pseudomonas khavaziana (Prokaryotes > Bacteria > other Gammaproteobacteria > Pseudomonas)
Genes are placed on KEGG's reference pathway by orthology. The organism may not use every step.
Only part of this genome's gene assignments is listed here.
Class: Pathway map

## Heme biosynthesis, plants and bacteria, glutamate => heme (module M00121, complete in this genome)
1. L-Glutamate <=> L-Glutamyl-tRNA(Glu). tRNA(Glu) + L-Glutamate + ATP <=> L-Glutamyl-tRNA(Glu) + Diphosphate + AMP (R05578, EC 6.1.1.17). Catalysed by glutamyl-tRNA synthetase: gltX (QYQ93_19505).
2. L-Glutamyl-tRNA(Glu) <=> (S)-4-Amino-5-oxopentanoate. L-Glutamyl-tRNA(Glu) + NADPH + H+ <=> (S)-4-Amino-5-oxopentanoate + tRNA(Glu) + NADP+ (R04109, EC 1.2.1.70). Catalysed by glutamyl-tRNA reductase: hemA (QYQ93_04615).
3. (S)-4-Amino-5-oxopentanoate <=> 5-Aminolevulinate. 5-Aminolevulinate <=> (S)-4-Amino-5-oxopentanoate (R02272, EC 5.4.3.8). Catalysed by glutamate-1-semialdehyde 2,1-aminomutase: hemL (QYQ93_25575).
4. 5-Aminolevulinate <=> Porphobilinogen. 2 5-Aminolevulinate <=> Porphobilinogen + 2 H2O (R00036, EC 4.2.1.24). Catalysed by porphobilinogen synthase: hemB (QYQ93_10825), hemB (QYQ93_28225).
5. Porphobilinogen <=> Hydroxymethylbilane. 4 Porphobilinogen + H2O <=> Hydroxymethylbilane + 4 Ammonia (R00084, EC 2.5.1.61). Catalysed by hydroxymethylbilane synthase: hemC (QYQ93_28310).
6. Hydroxymethylbilane <=> Uroporphyrinogen III. Reaction R03165.
7. Uroporphyrinogen III <=> Coproporphyrinogen III. Uroporphyrinogen III <=> Coproporphyrinogen III + 4 CO2 (R03197, EC 4.1.1.37). Catalysed by uroporphyrinogen decarboxylase: hemE (QYQ93_02970).
8. Coproporphyrinogen III <=> Protoporphyrinogen IX. Coproporphyrinogen III + Oxygen <=> Protoporphyrinogen IX + 2 CO2 + 2 H2O (R03220, EC 1.3.3.3). Catalysed by coproporphyrinogen III oxidase: hemF (QYQ93_01045). Alternatively: Coproporphyrinogen III + 2 S-Adenosyl-L-methionine <=> Protoporphyrinogen IX + 2 CO2 + 2 L-Methionine + 2 5'-Deoxyadenosine (R06895, EC 1.3.98.3). Catalysed by oxygen-independent coproporphyrinogen III oxidase: hemN (QYQ93_11230).
9. Protoporphyrinogen IX => Protoporphyrin. Protoporphyrinogen IX + 3 Acceptor <=> Protoporphyrin + 3 Reduced acceptor (R12605, EC 1.3.99.-). Catalysed by protoporphyrinogen IX oxidase: hemJ (QYQ93_26430).
10. Protoporphyrin <=> Heme. Protoporphyrin + Fe2+ <=> Heme + 2 H+ (R00310, EC 4.98.1.1). Catalysed by protoporphyrin/coproporphyrin ferrochelatase: hemH (QYQ93_04710).

## C5 isoprenoid biosynthesis, non-mevalonate pathway (module M00096, complete in this genome)
1. D-Glyceraldehyde 3-phosphate + Pyruvate <=> 1-Deoxy-D-xylulose 5-phosphate. Pyruvate + D-Glyceraldehyde 3-phosphate <=> 1-Deoxy-D-xylulose 5-phosphate + CO2 (R05636, EC 2.2.1.7). Catalysed by 1-deoxy-D-xylulose-5-phosphate synthase: dxs (QYQ93_25950).
2. 1-Deoxy-D-xylulose 5-phosphate <=> 2-C-Methyl-D-erythritol 4-phosphate. 2-C-Methyl-D-erythritol 4-phosphate + NADP+ <=> 1-Deoxy-D-xylulose 5-phosphate + NADPH + H+ (R05688, EC 1.1.1.267). Catalysed by 1-deoxy-D-xylulose-5-phosphate reductoisomerase: ispC (QYQ93_07335).
3. 2-C-Methyl-D-erythritol 4-phosphate <=> 4-(Cytidine 5'-diphospho)-2-C-methyl-D-erythritol. 2-C-Methyl-D-erythritol 4-phosphate + CTP <=> 4-(Cytidine 5'-diphospho)-2-C-methyl-D-erythritol + Diphosphate (R05633, EC 2.7.7.60). Catalysed by 2-C-methyl-D-erythritol 4-phosphate cytidylyltransferase: ispD (QYQ93_07415).
4. 4-(Cytidine 5'-diphospho)-2-C-methyl-D-erythritol <=> 2-Phospho-4-(cytidine 5'-diphospho)-2-C-methyl-D-erythritol. 4-(Cytidine 5'-diphospho)-2-C-methyl-D-erythritol + ATP <=> 2-Phospho-4-(cytidine 5'-diphospho)-2-C-methyl-D-erythritol + ADP (R05634, EC 2.7.1.148). Catalysed by 4-diphosphocytidyl-2-C-methyl-D-erythritol kinase: ispE (QYQ93_04600).
5. 2-Phospho-4-(cytidine 5'-diphospho)-2-C-methyl-D-erythritol <=> 2-C-Methyl-D-erythritol 2,4-cyclodiphosphate. 2-Phospho-4-(cytidine 5'-diphospho)-2-C-methyl-D-erythritol <=> 2-C-Methyl-D-erythritol 2,4-cyclodiphosphate + CMP (R05637, EC 4.6.1.12). Catalysed by 2-C-methyl-D-erythritol 2,4-cyclodiphosphate synthase: ispF (QYQ93_07440).
6. 2-C-Methyl-D-erythritol 2,4-cyclodiphosphate <=> 1-Hydroxy-2-methyl-2-butenyl 4-diphosphate. 2-C-Methyl-D-erythritol 2,4-cyclodiphosphate + 2 Reduced ferredoxin <=> 1-Hydroxy-2-methyl-2-butenyl 4-diphosphate + H2O + 2 Oxidized ferredoxin (R08689, EC 1.17.7.1). Catalysed by (E)-4-hydroxy-3-methylbut-2-enyl-diphosphate synthase: ispG (QYQ93_23925). Alternatively: 1-Hydroxy-2-methyl-2-butenyl 4-diphosphate + H2O + Oxidized flavodoxin <=> 2-C-Methyl-D-erythritol 2,4-cyclodiphosphate + Reduced flavodoxin (R10859, EC 1.17.7.3). Catalysed by (E)-4-hydroxy-3-methylbut-2-enyl-diphosphate synthase: ispG.
7. 1-Hydroxy-2-methyl-2-butenyl 4-diphosphate <=> Isopentenyl diphosphate. 1-Hydroxy-2-methyl-2-butenyl 4-diphosphate + 2 Reduced ferredoxin + 2 H+ <=> Isopentenyl diphosphate + 2 Oxidized ferredoxin + H2O (R05884, EC 1.17.7.4). Catalysed by 4-hydroxy-3-methylbut-2-en-1-yl diphosphate reductase: ispH (QYQ93_04790).
8. Isopentenyl diphosphate <=> Dimethylallyl diphosphate (R01123, EC 5.3.3.2). Catalysed by isopentenyl-diphosphate Delta-isomerase: idi (QYQ93_14900).

## Valine/isoleucine biosynthesis, pyruvate => valine / 2-oxobutanoate => isoleucine (module M00019, complete in this genome)
1. Pyruvate <=> (S)-2-Acetolactate. (S)-2-Acetolactate + CO2 <=> 2 Pyruvate (R00226, EC 2.2.1.6). Catalysed by acetolactate synthase I/II/III large subunit: QYQ93_24565; acetolactate synthase I/III small subunit: ilvN (QYQ93_24560).
2. (S)-2-Acetolactate <=> 3-Hydroxy-3-methyl-2-oxobutanoic acid (R05071, EC 1.1.1.86). Catalysed by ketol-acid reductoisomerase: ilvC (QYQ93_24555).
3. 3-Hydroxy-3-methyl-2-oxobutanoic acid <=> (R)-2,3-Dihydroxy-3-methylbutanoate. (R)-2,3-Dihydroxy-3-methylbutanoate + NADP+ <=> 3-Hydroxy-3-methyl-2-oxobutanoic acid + NADPH + H+ (R04440, EC 1.1.1.86). Catalysed by ketol-acid reductoisomerase: ilvC.
* Alternative to steps 2-3: (S)-2-Acetolactate => (R)-2,3-Dihydroxy-3-methylbutanoate. (R)-2,3-Dihydroxy-3-methylbutanoate + NADP+ <=> (S)-2-Acetolactate + NADPH + H+ (R04439, EC 1.1.1.86). Catalysed by ketol-acid reductoisomerase: ilvC.
4. (R)-2,3-Dihydroxy-3-methylbutanoate <=> 3-Methyl-2-oxobutanoic acid. (R)-2,3-Dihydroxy-3-methylbutanoate <=> 3-Methyl-2-oxobutanoic acid + H2O (R04441, EC 4.2.1.9). Catalysed by dihydroxy-acid dehydratase: ilvD (QYQ93_27645).
5. 3-Methyl-2-oxobutanoic acid <=> L-Valine. Reaction R01214.
6. New starting compound: 2-Oxobutanoate <=> (S)-2-Aceto-2-hydroxybutanoate. Pyruvate + 2-Oxobutanoate <=> (S)-2-Aceto-2-hydroxybutanoate + CO2 (R08648, EC 2.2.1.6). Catalysed by acetolactate synthase I/II/III large subunit: QYQ93_24565; acetolactate synthase I/III small subunit: ilvN.
7. (S)-2-Aceto-2-hydroxybutanoate <=> (R)-3-Hydroxy-3-methyl-2-oxopentanoate (R05069, EC 1.1.1.86). Catalysed by ketol-acid reductoisomerase: ilvC.
8. (R)-3-Hydroxy-3-methyl-2-oxopentanoate <=> (R)-2,3-Dihydroxy-3-methylpentanoate. (R)-2,3-Dihydroxy-3-methylpentanoate + NADP+ <=> (R)-3-Hydroxy-3-methyl-2-oxopentanoate + NADPH + H+ (R05068, EC 1.1.1.86). Catalysed by ketol-acid reductoisomerase: ilvC.
9. (R)-2,3-Dihydroxy-3-methylpentanoate <=> (S)-3-Methyl-2-oxopentanoic acid. (R)-2,3-Dihydroxy-3-methylpentanoate <=> (S)-3-Methyl-2-oxopentanoic acid + H2O (R05070, EC 4.2.1.9). Catalysed by dihydroxy-acid dehydratase: ilvD.
10. (S)-3-Methyl-2-oxopentanoic acid <=> L-Isoleucine. Reaction R02199.

## Histidine biosynthesis, PRPP => histidine (module M00026, complete in this genome)
1. 5-Phospho-alpha-D-ribose 1-diphosphate <=> 1-(5-Phospho-D-ribosyl)-ATP. 1-(5-Phospho-D-ribosyl)-ATP + Diphosphate <=> ATP + 5-Phospho-alpha-D-ribose 1-diphosphate (R01071, EC 2.4.2.17). Catalysed by ATP phosphoribosyltransferase: hisG (QYQ93_05435); ATP phosphoribosyltransferase regulatory subunit: QYQ93_03480.
2. 1-(5-Phospho-D-ribosyl)-ATP <=> Phosphoribosyl-AMP. Reaction R04035.
3. Phosphoribosyl-AMP <=> 5-(5-Phospho-D-ribosylaminoformimino)-1-(5-phosphoribosyl)-imidazole-4-carboxamide. Phosphoribosyl-AMP + H2O <=> 5-(5-Phospho-D-ribosylaminoformimino)-1-(5-phosphoribosyl)-imidazole-4-carboxamide (R04037, EC 3.5.4.19). Catalysed by phosphoribosyl-AMP cyclohydrolase: hisI (QYQ93_02810).
4. 5-(5-Phospho-D-ribosylaminoformimino)-1-(5-phosphoribosyl)-imidazole-4-carboxamide <=> N-(5'-Phospho-D-1'-ribulosylformimino)-5-amino-1-(5''-phospho-D-ribosyl)-4-imidazolecarboxamide (R04640, EC 5.3.1.16). Catalysed by phosphoribosylformimino-5-aminoimidazole carboxamide ribotide isomerase: hisA (QYQ93_02550).
5. N-(5'-Phospho-D-1'-ribulosylformimino)-5-amino-1-(5''-phospho-D-ribosyl)-4-imidazolecarboxamide <=> D-erythro-1-(Imidazol-4-yl)glycerol 3-phosphate. N-(5'-Phospho-D-1'-ribulosylformimino)-5-amino-1-(5''-phospho-D-ribosyl)-4-imidazolecarboxamide + L-Glutamine <=> D-erythro-1-(Imidazol-4-yl)glycerol 3-phosphate + 1-(5'-Phosphoribosyl)-5-amino-4-imidazolecarboxamide + L-Glutamate (R04558, EC 4.3.2.10). Catalysed by imidazole glycerol-phosphate synthase subunit HisF: hisF (QYQ93_02555); imidazole glycerol-phosphate synthase subunit HisH: hisH (QYQ93_02540).
6. D-erythro-1-(Imidazol-4-yl)glycerol 3-phosphate <=> 3-(Imidazol-4-yl)-2-oxopropyl phosphate. D-erythro-1-(Imidazol-4-yl)glycerol 3-phosphate <=> 3-(Imidazol-4-yl)-2-oxopropyl phosphate + H2O (R03457, EC 4.2.1.19). Catalysed by imidazoleglycerol-phosphate dehydratase: hisB (QYQ93_02535).
7. 3-(Imidazol-4-yl)-2-oxopropyl phosphate <=> L-Histidinol phosphate. Reaction R03243.
8. L-Histidinol phosphate <=> L-Histidinol. Reaction R03013.
9. L-Histidinol <=> L-Histidinal. L-Histidinol + NAD+ <=> L-Histidinal + NADH + H+ (R03012, EC 1.1.1.23). Catalysed by histidinol dehydrogenase: hisD (QYQ93_05440).
10. L-Histidinal <=> L-Histidine. L-Histidinal + H2O + NAD+ <=> L-Histidine + NADH + H+ (R01163, EC 1.1.1.23). Catalysed by histidinol dehydrogenase: hisD.

## Ubiquinone biosynthesis, prokaryotes, chorismate (+ polyprenyl-PP) => ubiquinol (module M00117, complete in this genome)
1. Chorismate <=> 4-Hydroxybenzoate. Reaction R01302.
2. 4-Hydroxybenzoate + all-trans-Polyprenyl diphosphate <=> 4-Hydroxy-3-polyprenylbenzoate. all-trans-Polyprenyl diphosphate + 4-Hydroxybenzoate <=> 4-Hydroxy-3-polyprenylbenzoate + Diphosphate (R05000, EC 2.5.1.39). Catalysed by 4-hydroxybenzoate polyprenyltransferase: ubiA (QYQ93_00365).
3. 4-Hydroxy-3-polyprenylbenzoate <=> 2-Polyprenylphenol. 2-Polyprenylphenol + CO2 <=> 4-Hydroxy-3-polyprenylbenzoate (R04985, EC 4.1.1.98). Catalysed by 4-hydroxy-3-polyprenylbenzoate decarboxylase: ubiD (QYQ93_28140); flavin prenyltransferase: ubiX (QYQ93_25765).
4. 2-Polyprenylphenol <=> 2-Polyprenyl-6-hydroxyphenol. Reaction R08768.
5. 2-Polyprenyl-6-hydroxyphenol <=> 2-Polyprenyl-6-methoxyphenol. 2-Polyprenyl-6-hydroxyphenol + S-Adenosyl-L-methionine <=> 2-Polyprenyl-6-methoxyphenol + S-Adenosyl-L-homocysteine (R08769, EC 2.1.1.222). Catalysed by 2-polyprenyl-6-hydroxyphenyl methylase / 3-demethylubiquinone-9 3-methyltransferase: ubiG (QYQ93_09060).
6. 2-Polyprenyl-6-methoxyphenol <=> 2-Methoxy-6-all-trans-polyprenyl-1,4-benzoquinol. 2-Polyprenyl-6-methoxyphenol + Oxygen <=> 2-Methoxy-6-all-trans-polyprenyl-1,4-benzoquinol + H2O (R12658, EC 1.14.13.-). Catalysed by 2-octaprenyl-6-methoxyphenol hydroxylase: ubiH (QYQ93_28050).
7. 2-Methoxy-6-all-trans-polyprenyl-1,4-benzoquinol <=> 5-Methoxy-2-methyl-3-(all-trans-polyprenyl)benzene-1,4-diol. S-Adenosyl-L-methionine + 2-Methoxy-6-all-trans-polyprenyl-1,4-benzoquinol <=> S-Adenosyl-L-homocysteine + 5-Methoxy-2-methyl-3-(all-trans-polyprenyl)benzene-1,4-diol (R09737, EC 2.1.1.201). Catalysed by demethylmenaquinone methyltransferase / 2-methoxy-6-polyprenyl-1,4-benzoquinol methylase: ubiE (QYQ93_02825).
8. 5-Methoxy-2-methyl-3-(all-trans-polyprenyl)benzene-1,4-diol <=> 3-Demethylubiquinol. Reaction R12067.
9. 3-Demethylubiquinol <=> Ubiquinol. S-Adenosyl-L-methionine + 3-Demethylubiquinol <=> S-Adenosyl-L-homocysteine + Ubiquinol (R12657, EC 2.1.1.64). Catalysed by 2-polyprenyl-6-hydroxyphenyl methylase / 3-demethylubiquinone-9 3-methyltransferase: ubiG.

## Shikimate pathway, phosphoenolpyruvate + erythrose-4P => chorismate (module M00022, complete in this genome)
1. Phosphoenolpyruvate + D-Erythrose 4-phosphate <=> 2-Dehydro-3-deoxy-D-arabino-heptonate 7-phosphate. Reaction R01826.
2. 2-Dehydro-3-deoxy-D-arabino-heptonate 7-phosphate <=> 3-Dehydroquinate. 2-Dehydro-3-deoxy-D-arabino-heptonate 7-phosphate <=> 3-Dehydroquinate + Orthophosphate (R03083, EC 4.2.3.4). Catalysed by 3-dehydroquinate synthase: aroB (QYQ93_02950).
3. 3-Dehydroquinate <=> 3-Dehydroshikimate. 3-Dehydroquinate <=> 3-Dehydroshikimate + H2O (R03084, EC 4.2.1.10). Catalysed by 3-dehydroquinate dehydratase II: aroQ (QYQ93_03965), aroQ (QYQ93_25275).
4. 3-Dehydroshikimate <=> Shikimate. Reaction R02413.
5. Shikimate <=> Shikimate 3-phosphate. ATP + Shikimate <=> ADP + Shikimate 3-phosphate (R02412, EC 2.7.1.71). Catalysed by shikimate kinase: aroK (QYQ93_02945).
6. Shikimate 3-phosphate <=> 5-O-(1-Carboxyvinyl)-3-phosphoshikimate. Phosphoenolpyruvate + Shikimate 3-phosphate <=> Orthophosphate + 5-O-(1-Carboxyvinyl)-3-phosphoshikimate (R03460, EC 2.5.1.19). Catalysed by 3-phosphoshikimate 1-carboxyvinyltransferase: aroA (QYQ93_13615), aroA (QYQ93_22770).
7. 5-O-(1-Carboxyvinyl)-3-phosphoshikimate <=> Chorismate. 5-O-(1-Carboxyvinyl)-3-phosphoshikimate <=> Chorismate + Orthophosphate (R01714, EC 4.2.3.5). Catalysed by chorismate synthase: aroC (QYQ93_20140).

## Tryptophan biosynthesis, chorismate => tryptophan (module M00023, complete in this genome)
1. Chorismate <=> Anthranilate. Chorismate + Ammonia <=> Anthranilate + Pyruvate + H2O (R00985, EC 4.1.3.27). Catalysed by anthranilate synthase component I: trpE (QYQ93_26495). Alternatively: Chorismate + L-Glutamine <=> Anthranilate + Pyruvate + L-Glutamate (R00986, EC 4.1.3.27). Catalysed by anthranilate synthase component I: trpE.
2. Anthranilate <=> N-(5-Phospho-D-ribosyl)anthranilate. Reaction R01073.
3. N-(5-Phospho-D-ribosyl)anthranilate <=> 1-(2-Carboxyphenylamino)-1-deoxy-D-ribulose 5-phosphate. Reaction R03509.
4. 1-(2-Carboxyphenylamino)-1-deoxy-D-ribulose 5-phosphate <=> Indoleglycerol phosphate. 1-(2-Carboxyphenylamino)-1-deoxy-D-ribulose 5-phosphate <=> Indoleglycerol phosphate + CO2 + H2O (R03508, EC 4.1.1.48). Catalysed by indole-3-glycerol phosphate synthase: trpC (QYQ93_26475).
5. Indoleglycerol phosphate <=> L-Tryptophan. L-Serine + Indoleglycerol phosphate <=> L-Tryptophan + D-Glyceraldehyde 3-phosphate + H2O (R02722, EC 4.2.1.20). Catalysed by tryptophan synthase alpha chain: trpA (QYQ93_01105).

## Leucine biosynthesis, 2-oxoisovalerate => 2-oxoisocaproate (module M00432, complete in this genome)
1. 3-Methyl-2-oxobutanoic acid + Acetyl-CoA <=> alpha-Isopropylmalate. alpha-Isopropylmalate + CoA <=> Acetyl-CoA + 3-Methyl-2-oxobutanoic acid + H2O (R01213, EC 2.3.3.13). Catalysed by 2-isopropylmalate synthase: leuA (QYQ93_23890).
2. alpha-Isopropylmalate <=> (2R,3S)-3-Isopropylmalate. alpha-Isopropylmalate <=> 2-Isopropylmaleate + H2O (R03968, EC 4.2.1.33). Catalysed by 3-isopropylmalate/(R)-2-methylmalate dehydratase large subunit: leuC (QYQ93_10355), leuC (QYQ93_19445); 3-isopropylmalate/(R)-2-methylmalate dehydratase small subunit: leuD (QYQ93_10360), leuD (QYQ93_19440). Then: (2R,3S)-3-Isopropylmalate <=> 2-Isopropylmaleate + H2O (R04001, EC 4.2.1.33). Catalysed by 3-isopropylmalate/(R)-2-methylmalate dehydratase large subunit: leuC; 3-isopropylmalate/(R)-2-methylmalate dehydratase small subunit: leuD.
3. (2R,3S)-3-Isopropylmalate => 4-Methyl-2-oxopentanoate. (2R,3S)-3-Isopropylmalate + NAD+ <=> (2S)-2-Isopropyl-3-oxosuccinate + NADH + H+ (R04426, EC 1.1.1.85). Catalysed by 3-isopropylmalate dehydrogenase: leuB (QYQ93_19430). Then: 4-Methyl-2-oxopentanoate + CO2 <=> (2S)-2-Isopropyl-3-oxosuccinate (R01652). Non-enzymatic.

## dTDP-L-Rha biosynthesis, Glc-1P => dTDP-L-Rha (module M00793, complete in this genome)
1. D-Glucose 1-phosphate <=> dTDP-glucose. dTTP + D-Glucose 1-phosphate <=> Diphosphate + dTDP-glucose (R02328, EC 2.7.7.24). Catalysed by glucose-1-phosphate thymidylyltransferase: rfbA (QYQ93_02375).
2. dTDP-glucose <=> dTDP-4-oxo-6-deoxy-D-glucose. dTDP-glucose <=> dTDP-4-oxo-6-deoxy-D-glucose + H2O (R06513, EC 4.2.1.46). Catalysed by dTDP-glucose 4,6-dehydratase: rfbB (QYQ93_02380).
3. dTDP-4-oxo-6-deoxy-D-glucose <=> dTDP-4-dehydro-beta-L-rhamnose (R06514, EC 5.1.3.13). Catalysed by dTDP-4-dehydrorhamnose 3,5-epimerase: rfbC (QYQ93_02370).
4. dTDP-4-dehydro-beta-L-rhamnose <=> dTDP-L-rhamnose. Reaction R02777.

## Phenylalanine biosynthesis, chorismate => phenylpyruvate => phenylalanine (module M00024, complete in this genome)
1. Chorismate <=> Prephenate (R01715, EC 5.4.99.5). Catalysed by chorismate mutase / prephenate dehydratase: pheA (QYQ93_09085).
2. Prephenate <=> Phenylpyruvate. Prephenate <=> Phenylpyruvate + H2O + CO2 (R01373, EC 4.2.1.51). Catalysed by chorismate mutase / prephenate dehydratase: pheA.
3. Phenylpyruvate <=> L-Phenylalanine. Reaction R00694.

## Siroheme biosynthesis, glutamyl-tRNA => siroheme (module M00846, partly present)
1. L-Glutamyl-tRNA(Glu) <=> (S)-4-Amino-5-oxopentanoate. Reaction R04109 (hemA), as in step 2 of module M00121.
2. (S)-4-Amino-5-oxopentanoate <=> 5-Aminolevulinate. Reaction R02272 (hemL), as in step 3 of module M00121.
3. 5-Aminolevulinate <=> Porphobilinogen. Reaction R00036 (hemB), as in step 4 of module M00121.
4. Porphobilinogen <=> Hydroxymethylbilane. Reaction R00084 (hemC), as in step 5 of module M00121.
5. Hydroxymethylbilane <=> Uroporphyrinogen III. Reaction R03165.
6. Uroporphyrinogen III <=> Precorrin 2. 2 S-Adenosyl-L-methionine + Uroporphyrinogen III <=> 2 S-Adenosyl-L-homocysteine + Precorrin 2 (R03194, EC 2.1.1.107). Catalysed by uroporphyrin-III C-methyltransferase / precorrin-2 dehydrogenase / sirohydrochlorin ferrochelatase: cysG (QYQ93_17615); uroporphyrin-III C-methyltransferase: cobA (QYQ93_11235), cobA (QYQ93_21510).
7. Precorrin 2 <=> Sirohydrochlorin. Precorrin 2 + NAD+ <=> Sirohydrochlorin + NADH + H+ (R03947, EC 1.3.1.76). Catalysed by uroporphyrin-III C-methyltransferase / precorrin-2 dehydrogenase / sirohydrochlorin ferrochelatase: cysG.
8. Sirohydrochlorin <=> Siroheme. Siroheme + 2 H+ <=> Fe2+ + Sirohydrochlorin (R02864, EC 4.99.1.4). Catalysed by uroporphyrin-III C-methyltransferase / precorrin-2 dehydrogenase / sirohydrochlorin ferrochelatase: cysG.

## Lysine biosynthesis, DAP aminotransferase pathway, aspartate => lysine (module M00527, partly present)
1. L-Aspartate <=> 4-Phospho-L-aspartate. Reaction R00480.
2. 4-Phospho-L-aspartate <=> L-Aspartate 4-semialdehyde. L-Aspartate 4-semialdehyde + Orthophosphate + NADP+ <=> 4-Phospho-L-aspartate + NADPH + H+ (R02291, EC 1.2.1.11). Catalysed by aspartate-semialdehyde dehydrogenase: asd (QYQ93_19425).
3. L-Aspartate 4-semialdehyde <=> (2S,4S)-4-Hydroxy-2,3,4,5-tetrahydrodipicolinate. Reaction R10147.
4. (2S,4S)-4-Hydroxy-2,3,4,5-tetrahydrodipicolinate <=> 2,3,4,5-Tetrahydrodipicolinate. 2,3,4,5-Tetrahydrodipicolinate + NAD+ + H2O <=> (2S,4S)-4-Hydroxy-2,3,4,5-tetrahydrodipicolinate + NADH + H+ (R04198, EC 1.17.1.8). Catalysed by 4-hydroxy-tetrahydrodipicolinate reductase: dapB (QYQ93_24805). Alternatively: 2,3,4,5-Tetrahydrodipicolinate + NADP+ + H2O <=> (2S,4S)-4-Hydroxy-2,3,4,5-tetrahydrodipicolinate + NADPH + H+ (R04199, EC 1.17.1.8). Catalysed by 4-hydroxy-tetrahydrodipicolinate reductase: dapB.
5. 2,3,4,5-Tetrahydrodipicolinate <=> LL-2,6-Diaminoheptanedioate. Reaction R07613.
6. LL-2,6-Diaminoheptanedioate <=> meso-2,6-Diaminoheptanedioate (R02735, EC 5.1.1.7). Catalysed by diaminopimelate epimerase: dapF (QYQ93_28375).
7. meso-2,6-Diaminoheptanedioate <=> L-Lysine. meso-2,6-Diaminoheptanedioate <=> L-Lysine + CO2 (R00451, EC 4.1.1.20). Catalysed by diaminopimelate decarboxylase: lysA (QYQ93_28370).

## Glyoxylate cycle (module M00012, partly present)
1. Acetyl-CoA + Oxaloacetate <=> Citrate. Citrate + CoA <=> Acetyl-CoA + H2O + Oxaloacetate (R00351, EC 2.3.3.1, 2.3.3.5). Catalysed by citrate synthase: gltA (QYQ93_09840); 2-methylcitrate synthase: prpC (QYQ93_21605).
2. Citrate <=> cis-Aconitate. Citrate <=> cis-Aconitate + H2O (R01325, EC 4.2.1.3). Catalysed by aconitate hydratase 2 / 2-methylisocitrate dehydratase: acnB (QYQ93_16290); aconitate hydratase A / 2-methylisocitrate dehydratase: acnA (QYQ93_08670).
3. cis-Aconitate <=> Isocitrate. Isocitrate <=> cis-Aconitate + H2O (R01900, EC 4.2.1.3). Catalysed by aconitate hydratase 2 / 2-methylisocitrate dehydratase: acnB; aconitate hydratase A / 2-methylisocitrate dehydratase: acnA.
4. Isocitrate <=> Glyoxylate. Isocitrate <=> Succinate + Glyoxylate (R00479, EC 4.1.3.1). Catalysed by isocitrate/methylisocitrate lyase: aceA (QYQ93_17720).
5. Acetyl-CoA + Glyoxylate => (S)-Malate. Reaction R00472 or R00473 then R10612.
6. (S)-Malate <=> Oxaloacetate. Reaction R00342.

## Trehalose biosynthesis, D-glucose-1P => trehalose (module M00565, partly present)
1. D-Glucose 1-phosphate <=> ADP-glucose. Reaction R00948.
2. ADP-glucose <=> Amylose. ADP-glucose + Amylose <=> ADP + Amylose (R02421, EC 2.4.1.21). Catalysed by starch synthase: glgA (QYQ93_15830).
3. Amylose <=> Starch (R02110, EC 2.4.1.18). Catalysed by 1,4-alpha-glucan branching enzyme: glgB (QYQ93_13550).
4. Starch <=> Maltodextrin. Starch + n H2O <=> (n+1) Maltodextrin (R11261, EC 3.2.1.68). Catalysed by isoamylase: glgX (QYQ93_15855).
5. Maltodextrin <=> 1-alpha-D-[(1->4)-alpha-D-Glucosyl](n-1)-alpha-D-glucopyranoside. Reaction R01824.
6. 1-alpha-D-[(1->4)-alpha-D-Glucosyl](n-1)-alpha-D-glucopyranoside <=> alpha,alpha-Trehalose. 1-alpha-D-[(1->4)-alpha-D-Glucosyl](n-1)-alpha-D-glucopyranoside + H2O <=> alpha,alpha-Trehalose + Maltodextrin (R11256, EC 3.2.1.141). Catalysed by maltooligosyltrehalose trehalohydrolase: treZ (QYQ93_15835).

## Ornithine-ammonia cycle (module M00978, partly present)
1. Ammonia <=> L-Glutamine. ATP + L-Glutamate + Ammonia <=> ADP + Orthophosphate + L-Glutamine (R00253, EC 6.3.1.2). Catalysed by glutamine synthetase: glnA (QYQ93_02625).
2. L-Glutamine <=> Carbamoyl phosphate. 2 ATP + L-Glutamine + HCO3- + H2O <=> 2 ADP + Orthophosphate + L-Glutamate + Carbamoyl phosphate (R00575, EC 6.3.5.5). Catalysed by carbamoyl-phosphate synthase large subunit: carB (QYQ93_24795); carbamoyl-phosphate synthase small subunit: carA (QYQ93_24800).
3. Carbamoyl phosphate <=> L-Citrulline. Carbamoyl phosphate + L-Ornithine <=> Orthophosphate + L-Citrulline (R01398, EC 2.1.3.3). Catalysed by ornithine carbamoyltransferase: argF (QYQ93_06660).
4. L-Citrulline <=> N-(L-Arginino)succinate. Reaction R01954.
5. N-(L-Arginino)succinate <=> L-Arginine. N-(L-Arginino)succinate <=> Fumarate + L-Arginine (R01086, EC 4.3.2.1). Catalysed by argininosuccinate lyase: argH (QYQ93_22460), argH (QYQ93_28320).
6. L-Arginine <=> CO2 + Ammonia. Reaction R13308.

## Threonine biosynthesis, aspartate => homoserine => threonine (module M00018, partly present)
1. L-Aspartate <=> 4-Phospho-L-aspartate. Reaction R00480.
2. 4-Phospho-L-aspartate <=> L-Aspartate 4-semialdehyde. Reaction R02291 (asd), as in step 2 of module M00527.
3. L-Aspartate 4-semialdehyde <=> L-Homoserine. Reaction R01773 or R01775.
4. L-Homoserine <=> O-Phospho-L-homoserine. ATP + L-Homoserine <=> ADP + O-Phospho-L-homoserine (R01771, EC 2.7.1.39). Catalysed by phosphoserine / homoserine phosphotransferase: thrH (QYQ93_21655).
5. O-Phospho-L-homoserine <=> L-Threonine. O-Phospho-L-homoserine + H2O <=> L-Threonine + Orthophosphate (R01466, EC 4.2.3.1). Catalysed by threonine synthase: thrC (QYQ93_23645).

## Further reactions
* 3-Oxo-OPC8-CoA <=> OPC6-CoA. OPC6-CoA + Acetyl-CoA <=> CoA + 3-Oxo-OPC8-CoA (R07891, EC 2.3.1.16). Catalysed by acetyl-CoA acyltransferase: QYQ93_20035.
* 3-Oxo-OPC6-CoA <=> OPC4-CoA. OPC4-CoA + Acetyl-CoA <=> CoA + 3-Oxo-OPC6-CoA (R07895, EC 2.3.1.16). Catalysed by acetyl-CoA acyltransferase: QYQ93_20035.
* 3-Oxo-OPC4-CoA <=> (+)-7-Isojasmonic acid CoA. (+)-7-Isojasmonic acid CoA + Acetyl-CoA <=> CoA + 3-Oxo-OPC4-CoA (R07899, EC 2.3.1.16). Catalysed by acetyl-CoA acyltransferase: QYQ93_20035.
* Acetyl-CoA <=> Acetoacetyl-CoA. 2 Acetyl-CoA <=> CoA + Acetoacetyl-CoA (R00238, EC 2.3.1.16, 2.3.1.9). Catalysed by acetyl-CoA C-acetyltransferase: QYQ93_12105, QYQ93_16475, QYQ93_21755; acetyl-CoA acyltransferase: QYQ93_20035.
* trans-Anhydromevalonate 5-phosphate <=> Isopentenyl phosphate. trans-Anhydromevalonate 5-phosphate <=> Isopentenyl phosphate + CO2 (R12895, EC 4.1.1.126). Catalysed by flavin prenyltransferase: ubiX.
* (1R,10aS)-1,4,10,10a-Tetrahydrophenazine-1-carboxylate <=> (10aS)-10,10a-Dihydrophenazine-1-carboxylate. (1R,10aS)-1,4,10,10a-Tetrahydrophenazine-1-carboxylate + Oxygen <=> (10aS)-10,10a-Dihydrophenazine-1-carboxylate + Hydrogen peroxide (R11491, EC 1.10.3.16). Catalysed by dihydrophenazinedicarboxylate synthase: phzG (QYQ93_14715).
* Hydrogen peroxide <=> Oxygen. 2 Hydrogen peroxide <=> Oxygen + 2 H2O (R00009, EC 1.11.1.6). Catalysed by catalase: katE (QYQ93_01300), QYQ93_18110.
* Glycine <=> L-Serine. 5,10-Methylenetetrahydrofolate + Glycine + H2O <=> Tetrahydrofolate + L-Serine (R00945, EC 2.1.2.1). Catalysed by glycine hydroxymethyltransferase: glyA (QYQ93_25115), glyA (QYQ93_26910).
* Glycine <=> Ammonia. Glycine + Tetrahydrofolate + NAD+ <=> 5,10-Methylenetetrahydrofolate + Ammonia + CO2 + NADH + H+ (R01221, EC 1.4.1.27). Catalysed by glycine cleavage system P protein (glycine dehydrogenase): gcvP (QYQ93_23090); dihydrolipoyl dehydrogenase: lpdA (QYQ93_09875), lpdA (QYQ93_18500); glycine cleavage system T protein (aminomethyltransferase): gcvT (QYQ93_23095), gcvT (QYQ93_28030); glycine cleavage system H protein: gcvH (QYQ93_23085), gcvH (QYQ93_28025).
* GTP <=> 2,5-Diamino-6-(5-phospho-D-ribosylamino)pyrimidin-4(3H)-one. GTP + 4 H2O <=> Formate + 2,5-Diamino-6-(5-phospho-D-ribosylamino)pyrimidin-4(3H)-one + 2 Orthophosphate (R00425, EC 3.5.4.25). Catalysed by GTP cyclohydrolase II: ribA (QYQ93_25970); 3,4-dihydroxy 2-butanone 4-phosphate synthase / GTP cyclohydrolase II: ribBA (QYQ93_25995).
* 2,5-Diamino-6-(5-phospho-D-ribosylamino)pyrimidin-4(3H)-one <=> 5-Amino-6-(5'-phosphoribosylamino)uracil. 2,5-Diamino-6-(5-phospho-D-ribosylamino)pyrimidin-4(3H)-one + H2O <=> 5-Amino-6-(5'-phosphoribosylamino)uracil + Ammonia (R03459, EC 3.5.4.26). Catalysed by diaminohydroxyphosphoribosylaminopyrimidine deaminase / 5-amino-6-(5-phosphoribosylamino)uracil reductase: ribD (QYQ93_26005).
* 5-Amino-6-(5'-phosphoribosylamino)uracil <=> 5-Amino-6-(5'-phospho-D-ribitylamino)uracil. 5-Amino-6-(5'-phospho-D-ribitylamino)uracil + NADP+ <=> 5-Amino-6-(5'-phosphoribosylamino)uracil + NADPH + H+ (R03458, EC 1.1.1.193). Catalysed by diaminohydroxyphosphoribosylaminopyrimidine deaminase / 5-amino-6-(5-phosphoribosylamino)uracil reductase: ribD.
* D-Ribulose 5-phosphate <=> L-3,4-Dihydroxybutan-2-one 4-phosphate. D-Ribulose 5-phosphate <=> L-3,4-Dihydroxybutan-2-one 4-phosphate + Formate (R07281, EC 4.1.99.12). Catalysed by 3,4-dihydroxy 2-butanone 4-phosphate synthase / GTP cyclohydrolase II: ribBA.
* Demethylmenaquinol <=> Menaquinol. Demethylmenaquinol + S-Adenosyl-L-methionine <=> Menaquinol + S-Adenosyl-L-homocysteine (R09736, EC 2.1.1.163). Catalysed by demethylmenaquinone methyltransferase / 2-methoxy-6-polyprenyl-1,4-benzoquinol methylase: ubiE.
* Anthraniloyl-CoA <=> 2-Methylquinolin-4-ol. Anthraniloyl-CoA + 2 Malonyl-CoA <=> 2-Methylquinolin-4-ol + 3 CO2 + 3 CoA (R12049, EC 2.3.1.-). Catalysed by acyl carrier protein: QYQ93_00915.
* Indoleglycerol phosphate <=> Indole. Indoleglycerol phosphate <=> Indole + D-Glyceraldehyde 3-phosphate (R02340, EC 4.2.1.20). Catalysed by tryptophan synthase alpha chain: trpA.
* L-Methionine <=> S-Adenosyl-L-methionine. Orthophosphate + Diphosphate + S-Adenosyl-L-methionine <=> ATP + L-Methionine + H2O (R00177, EC 2.5.1.6). Catalysed by S-adenosylmethionine synthetase: metK (QYQ93_27185).
* L-Tryptophan <=> Tryptamine. L-Tryptophan <=> Tryptamine + CO2 (R00685, EC 4.1.1.105, 4.1.1.28). Catalysed by aromatic-L-amino-acid/L-tryptophan decarboxylase: QYQ93_06360.
* 3-Methyl-2-oxobutanoic acid <=> 2-Dehydropantoate. 5,10-Methylenetetrahydrofolate + 3-Methyl-2-oxobutanoic acid + H2O <=> Tetrahydrofolate + 2-Dehydropantoate (R01226, EC 2.1.2.11). Catalysed by 3-methyl-2-oxobutanoate hydroxymethyltransferase: panB (QYQ93_19835), panB (QYQ93_24665).
* (R)-Pantoate + beta-Alanine <=> Pantothenate. ATP + (R)-Pantoate + beta-Alanine <=> AMP + Diphosphate + Pantothenate (R02473, EC 6.3.2.1). Catalysed by pantoate--beta-alanine ligase: panC (QYQ93_24670).
